glycolysisI in an organism or community that the file does not name
Subsystem of PlantCoreMetabolism v1.3.0 (Toepfer-Lab/Anatomical_Constraints_C4), a genome-scale metabolic model of an organism or community that the file does not name. It holds 20 reactions.

1. 3PGAREARR-RXN:Phosphoglycerate mutase (3PGAREARR_RXN_p), EC 5.4.2.1
   3-Phosphoglycerate <-> 2-PG  (plastid)

2. 2PGADEHYDRAT-RXN:Phosphopyruvate hydratase (2PGADEHYDRAT_RXN_p), EC 4.2.1.11
   2-PG <-> H2O + PHOSPHO-ENOL-PYRUVATE  (plastid)

3. PEPDEPHOS-RXN:Pyruvate kinase (PEPDEPHOS_RXN_p), EC 2.7.1.40
   PHOSPHO-ENOL-PYRUVATE + 0.2 aADP + 0.9 H+ + 0.8 ADP -> Pyruvate + 0.9 ATP + 0.1 aATP  (plastid)

4. PHOSGLYPHOS-RXN:Phosphoglycerate kinase (PHOSGLYPHOS_RXN_p), EC 2.7.2.3
   0.9 ATP + 0.1 aATP + 0.1 H+ + 3-Phosphoglycerate <-> 0.2 aADP + 1,3-Bisphospho-D-glycerate + 0.8 ADP  (plastid)

5. GAPOXNPHOSPHN-RXN:Glyceraldehyde 3-phosphate dehydrogenase (phosphorylating) (GAPOXNPHOSPHN_RXN_p), EC 1.2.1.12
   Glyceraldehyde3-phosphate + Pi + NAD <-> H+ + NADH + 1,3-Bisphospho-D-glycerate  (plastid)

6. 6PFRUCTPHOS-RXN:NIL (6PFRUCTPHOS_RXN_p), EC 2.7.1.11
   0.9 ATP + 0.1 aATP + FRUCTOSE-6P -> 0.9 H+ + 0.2 aADP + FRUCTOSE-16-DIPHOSPHATE + 0.8 ADP  (plastid)

7. F16ALDOLASE-RXN:Fructose-bisphosphate aldolase (F16ALDOLASE_RXN_p), EC 4.1.2.13
   FRUCTOSE-16-DIPHOSPHATE <-> Glyceraldehyde3-phosphate + DIHYDROXY-ACETONE-PHOSPHATE  (plastid)

8. TRIOSEPISOMERIZATION-RXN:Triosephosphate isomerase (TRIOSEPISOMERIZATION_RXN_p), EC 5.3.1.1
   Glyceraldehyde3-phosphate <-> DIHYDROXY-ACETONE-PHOSPHATE  (plastid)

9. F16BDEPHOS-RXN:Fructose-bisphosphatase (F16BDEPHOS_RXN_p), EC 3.1.3.11
   FRUCTOSE-16-DIPHOSPHATE + H2O -> Pi + FRUCTOSE-6P  (plastid)

10. PGLUCISOM-RXN:Glucose-6-phosphate isomerase (PGLUCISOM_RXN_p), EC 5.3.1.9
   GLC-6-P <-> FRUCTOSE-6P  (plastid)

11. 3PGAREARR-RXN:Phosphoglycerate mutase (3PGAREARR_RXN_c), EC 5.4.2.1
   3-Phosphoglycerate <-> 2-PG  (cytoplasm)

12. 2PGADEHYDRAT-RXN:Phosphopyruvate hydratase (2PGADEHYDRAT_RXN_c), EC 4.2.1.11
   2-PG <-> H2O + PHOSPHO-ENOL-PYRUVATE  (cytoplasm)

13. PEPDEPHOS-RXN:Pyruvate kinase (PEPDEPHOS_RXN_c), EC 2.7.1.40
   0.85 H+ + 0.5 aADP + PHOSPHO-ENOL-PYRUVATE + 0.5 ADP -> 0.65 ATP + Pyruvate + 0.35 aATP  (cytoplasm)

14. 6PFRUCTPHOS-RXN:NIL (6PFRUCTPHOS_RXN_c), EC 2.7.1.11
   FRUCTOSE-6P + 0.65 ATP + 0.35 aATP -> 0.85 H+ + FRUCTOSE-16-DIPHOSPHATE + 0.5 ADP + 0.5 aADP  (cytoplasm)

15. F16ALDOLASE-RXN:Fructose-bisphosphate aldolase (F16ALDOLASE_RXN_c), EC 4.1.2.13
   FRUCTOSE-16-DIPHOSPHATE <-> DIHYDROXY-ACETONE-PHOSPHATE + Glyceraldehyde3-phosphate  (cytoplasm)

16. TRIOSEPISOMERIZATION-RXN:Triosephosphate isomerase (TRIOSEPISOMERIZATION_RXN_c), EC 5.3.1.1
   Glyceraldehyde3-phosphate <-> DIHYDROXY-ACETONE-PHOSPHATE  (cytoplasm)

17. GAPOXNPHOSPHN-RXN:Glyceraldehyde 3-phosphate dehydrogenase (phosphorylating) (GAPOXNPHOSPHN_RXN_c), EC 1.2.1.12
   Glyceraldehyde3-phosphate + 0.7 Pi + NAD + 0.3 aPi <-> 1.3 H+ + NADH + 1,3-Bisphospho-D-glycerate  (cytoplasm)

18. PHOSGLYPHOS-RXN:Phosphoglycerate kinase (PHOSGLYPHOS_RXN_c), EC 2.7.2.3
   0.15 H+ + 3-Phosphoglycerate + 0.65 ATP + 0.35 aATP <-> 0.5 ADP + 1,3-Bisphospho-D-glycerate + 0.5 aADP  (cytoplasm)

19. F16BDEPHOS-RXN:Fructose-bisphosphatase (F16BDEPHOS_RXN_c), EC 3.1.3.11
   0.3 H+ + FRUCTOSE-16-DIPHOSPHATE + H2O -> FRUCTOSE-6P + 0.3 aPi + 0.7 Pi  (cytoplasm)

20. PGLUCISOM-RXN:Glucose-6-phosphate isomerase (PGLUCISOM_RXN_c), EC 5.3.1.9
   GLC-6-P <-> FRUCTOSE-6P  (cytoplasm)